A KEGG organism pathway
Organism: Klebsiella pneumoniae subsp. pneumoniae HS11286 (Prokaryotes > Bacteria > Enterobacteria > Klebsiella)
Projected from a reference pathway through KEGG orthologs, so not all of it need apply to this organism.

[Reactions]
* L-Tyrosine => L-Tyrosyl-tRNA(Tyr). ATP + L-Tyrosine + tRNA(Tyr) <=> AMP + Diphosphate + L-Tyrosyl-tRNA(Tyr) (R02918, EC 6.1.1.1). Catalysed by tyrosyl-tRNA synthetase: KPHS_29540.
* L-Alanine => L-Alanyl-tRNA. ATP + L-Alanine + tRNA(Ala) <=> AMP + Diphosphate + L-Alanyl-tRNA (R03038, EC 6.1.1.7). Catalysed by alanyl-tRNA synthetase: KPHS_41000.
* L-Arginine => L-Arginyl-tRNA(Arg). ATP + L-Arginine + tRNA(Arg) <=> AMP + Diphosphate + L-Arginyl-tRNA(Arg) (R03646, EC 6.1.1.19). Catalysed by arginyl-tRNA synthetase: KPHS_34090.
* L-Asparagine => L-Asparaginyl-tRNA(Asn). ATP + L-Asparagine + tRNA(Asn) <=> AMP + Diphosphate + L-Asparaginyl-tRNA(Asn) (R03648, EC 6.1.1.22). Catalysed by asparaginyl-tRNA synthetase: KPHS_18390.
* L-Cysteine => L-Cysteinyl-tRNA(Cys). ATP + L-Cysteine + tRNA(Cys) <=> AMP + Diphosphate + L-Cysteinyl-tRNA(Cys) (R03650, EC 6.1.1.16). Catalysed by cysteinyl-tRNA synthetase: KPHS_12310.
* L-Glutamine => Glutaminyl-tRNA. ATP + L-Glutamine + tRNA(Gln) <=> AMP + Diphosphate + Glutaminyl-tRNA (R03652, EC 6.1.1.18). Catalysed by glutaminyl-tRNA synthetase: KPHS_15340.
* Glycine => Glycyl-tRNA(Gly). ATP + Glycine + tRNA(Gly) <=> AMP + Diphosphate + Glycyl-tRNA(Gly) (R03654, EC 6.1.1.14). Catalysed by glycyl-tRNA synthetase alpha chain: KPHS_50820; glycyl-tRNA synthetase beta chain: KPHS_50810.
* L-Histidine => L-Histidyl-tRNA(His). ATP + L-Histidine + tRNA(His) <=> AMP + Diphosphate + L-Histidyl-tRNA(His) (R03655, EC 6.1.1.21). Catalysed by histidyl-tRNA synthetase: KPHS_39160.
* L-Isoleucine => L-Isoleucyl-tRNA(Ile). ATP + L-Isoleucine + tRNA(Ile) <=> AMP + Diphosphate + L-Isoleucyl-tRNA(Ile) (R03656, EC 6.1.1.5). Catalysed by isoleucyl-tRNA synthetase: KPHS_07310.
* L-Leucine => L-Leucyl-tRNA. ATP + L-Leucine + tRNA(Leu) <=> AMP + Diphosphate + L-Leucyl-tRNA (R03657, EC 6.1.1.4). Catalysed by leucyl-tRNA synthetase: KPHS_15130.
* L-Lysine => L-Lysyl-tRNA. ATP + L-Lysine + tRNA(Lys) <=> AMP + Diphosphate + L-Lysyl-tRNA (R03658, EC 6.1.1.6). Catalysed by lysyl-tRNA synthetase, class II: KPHS_13110, KPHS_43860.
* L-Methionine => L-Methionyl-tRNA. ATP + L-Methionine + tRNA(Met) <=> AMP + Diphosphate + L-Methionyl-tRNA (R03659, EC 6.1.1.10). Catalysed by methionyl-tRNA synthetase: KPHS_36230.
* L-Methionyl-tRNA + 10-Formyltetrahydrofolate <=> Tetrahydrofolate + N-Formylmethionyl-tRNA (R03940, EC 2.1.2.9). Catalysed by methionyl-tRNA formyltransferase: KPHS_48370.
* L-Phenylalanine => L-Phenylalanyl-tRNA(Phe). ATP + L-Phenylalanine + tRNA(Phe) <=> AMP + Diphosphate + L-Phenylalanyl-tRNA(Phe) (R03660, EC 6.1.1.20). Catalysed by phenylalanyl-tRNA synthetase alpha chain: KPHS_31690; phenylalanyl-tRNA synthetase beta chain: KPHS_31680.
* L-Proline => L-Prolyl-tRNA(Pro). ATP + L-Proline + tRNA(Pro) <=> AMP + Diphosphate + L-Prolyl-tRNA(Pro) (R03661, EC 6.1.1.15). Catalysed by prolyl-tRNA synthetase: KPHS_09410.
* L-Serine => L-Seryl-tRNA(Ser). ATP + L-Serine + tRNA(Ser) <=> AMP + Diphosphate + L-Seryl-tRNA(Ser) (R03662, EC 6.1.1.11). Catalysed by seryl-tRNA synthetase: KPHS_18040.
* L-Threonine => L-Threonyl-tRNA(Thr). ATP + L-Threonine + tRNA(Thr) <=> AMP + Diphosphate + L-Threonyl-tRNA(Thr) (R03663, EC 6.1.1.3). Catalysed by threonyl-tRNA synthetase: KPHS_31720.
* L-Tryptophan => L-Tryptophanyl-tRNA(Trp). ATP + L-Tryptophan + tRNA(Trp) <=> AMP + Diphosphate + L-Tryptophanyl-tRNA(Trp) (R03664, EC 6.1.1.2). Catalysed by tryptophanyl-tRNA synthetase: KPHS_05960, KPHS_49070.
* L-Valine => L-Valyl-tRNA(Val). ATP + L-Valine + tRNA(Val) <=> AMP + Diphosphate + L-Valyl-tRNA(Val) (R03665, EC 6.1.1.9). Catalysed by valyl-tRNA synthetase: KPHS_05160.
* L-Aspartate => L-Aspartyl-tRNA(Asp). tRNA(Asp) + L-Aspartate + ATP <=> L-Aspartyl-tRNA(Asp) + Diphosphate + AMP (R05577, EC 6.1.1.12). Catalysed by aspartyl-tRNA synthetase: KPHS_34010.
* L-Glutamate => L-Glutamyl-tRNA(Glu). tRNA(Glu) + L-Glutamate + ATP <=> L-Glutamyl-tRNA(Glu) + Diphosphate + AMP (R05578, EC 6.1.1.17). Catalysed by glutamyl-tRNA synthetase: KPHS_38200.
* L-Serine => L-Seryl-tRNA(Sec). ATP + L-Serine + tRNA(Sec) <=> AMP + Diphosphate + L-Seryl-tRNA(Sec) (R08218, EC 6.1.1.11). Catalysed by seryl-tRNA synthetase: KPHS_18040.
* L-Seryl-tRNA(Sec) => L-Selenocysteinyl-tRNA(Sec). L-Seryl-tRNA(Sec) + Selenophosphoric acid <=> L-Selenocysteinyl-tRNA(Sec) + Orthophosphate (R08219, EC 2.9.1.1). Catalysed by L-seryl-tRNA(Ser) seleniumtransferase: KPHS_04840, KPHS_50980.

[Other genes on the map]
* KPHS_t00230: tRNA-Ala [K14218]
* KPHS_t00670: tRNA-Ala [K14218]
* KPHS_t00680: tRNA-Ala [K14218]
* KPHS_t00260: tRNA-Arg [K14219]
* KPHS_t00280: tRNA-Arg [K14219]
* KPHS_t00460: tRNA-Arg [K14219]
* KPHS_t00630: tRNA-Arg [K14219]
* KPHS_t00640: tRNA-Arg [K14219]
* KPHS_t00650: tRNA-Arg [K14219]
* KPHS_t00420: tRNA-Asn [K14220]
* KPHS_t00430: tRNA-Asn [K14220]
* KPHS_t00440: tRNA-Asn [K14220]
* KPHS_t00690: tRNA-Asn [K14220]
* KPHS_t00240: tRNA-Asp [K14221]
* KPHS_t00250: tRNA-Asp [K14221]
* KPHS_t00720: tRNA-Cys [K14222]
* KPHS_t00780: tRNA-Gln [K14223]
* KPHS_t00790: tRNA-Gln [K14223]
* KPHS_t00810: tRNA-Gln [K14223]
* KPHS_t00820: tRNA-Gln [K14223]
* KPHS_t00660: tRNA-Glu [K14224]
* KPHS_t00610: tRNA-Gly [K14225]
* KPHS_t00710: tRNA-Gly [K14225]
* KPHS_t00220: tRNA-Ile [K14227]
* KPHS_t00590: tRNA-Leu [K14228]
* KPHS_t00730: tRNA-Leu [K14228]
* KPHS_t00770: tRNA-Leu [K14228]
* KPHS_t00290: tRNA-Lys [K14229]
* KPHS_t00310: tRNA-Lys [K14229]
* KPHS_t00330: tRNA-Lys [K14229]
* KPHS_t00340: tRNA-Lys [K14229]
* KPHS_t00350: tRNA-Lys [K14229]
* KPHS_t00500: tRNA-Lys [K14229]
* KPHS_t00270: tRNA-Met [K14230]
* KPHS_t00510: tRNA-Met [K14230]
* KPHS_t00520: tRNA-Met [K14230]
* KPHS_t00530: tRNA-Met [K14230]
* KPHS_t00550: tRNA-Met [K14230]
* KPHS_t00600: tRNA-Met [K14230]
* KPHS_t00760: tRNA-Met [K14230]
* KPHS_t00800: tRNA-Met [K14230]
* KPHS_t00540: tRNA-Phe [K14231]
* KPHS_t00450: tRNA-Pro [K14232]
* KPHS_t00570: tRNA-Pro [K14232]
* KPHS_t00360: tRNA-Ser [K14233]
* KPHS_t00620: tRNA-Ser [K14233]
* KPHS_t00700: tRNA-Ser [K14233]
* KPHS_t00740: tRNA-Ser [K14233]
* KPHS_t00750: tRNA-Ser [K14233]
* KPHS_t00580: tRNA-Thr [K14234]
* KPHS_t00830: tRNA-Phe [K14234]
* KPHS_t00400: tRNA-Tyr [K14236]
* KPHS_t00410: tRNA-Tyr [K14236]
* KPHS_t00300: tRNA-Val [K14237]
* KPHS_t00320: tRNA-Val [K14237]
* KPHS_t00370: tRNA-Val [K14237]
* KPHS_t00380: tRNA-Val [K14237]
* KPHS_t00390: tRNA-Val [K14237]
* KPHS_t00470: tRNA-Val [K14237]
* KPHS_t00480: tRNA-Val [K14237]
* KPHS_t00490: tRNA-Val [K14237]
* KPHS_t00560: tRNA-Sec [K14238]

This pathway is Aminoacyl-tRNA biosynthesis - Klebsiella pneumoniae subsp. pneumoniae HS11286.
KEGG pathway kpm00970
Class: Genetic Information Processing > Translation
